# Bacterial chemotaxis - Leclercia sp. LSNIH1
KEGG pathway lei02030
Organism: Leclercia sp. LSNIH1 (Prokaryotes > Bacteria > Enterobacteria > Leclercia)
Derived from the reference map by orthology, which does not show that the pathway is active here.
Class: Cellular Processes > Cell motility

Interactions and regulation (reference wiring, genes placed by orthology)
* Key: -> activation, -| inhibition, => induced expression, =| repressed expression, --- binding, -+- dissociation, ..> indirect effect, -/- lost interaction, ... state change.
* C2U54_19135 [cheA] -> C2U54_19080 [cheY]; C2U54_19085 [cheB]; C2U54_20735 [cheV] (phosphorylation)
* C2U54_19085 [cheB] -> C2U54_00680 [mcp] group (C2U54_00680 [mcp], C2U54_06920 [mcp], C2U54_18285 [mcp], C2U54_07030 [tsr], C2U54_07125 [tsr], C2U54_08025 [tsr], C2U54_16220 [tsr], C2U54_01565 [tar], C2U54_16865 [tar], C2U54_19100 [tar], C2U54_16440 [trg], C2U54_17155 [trg], C2U54_19095 [tap]); C2U54_01570 [aer]/C2U54_16810 [aer] (demethylation, inhibition)
* C2U54_01570 [aer]/C2U54_16810 [aer] -> the complex of C2U54_19130 [cheW] + C2U54_19135 [cheA]
* C2U54_00680 [mcp] group -> the complex of C2U54_19130 [cheW] + C2U54_19135 [cheA]
* C2U54_19080 [cheY] ..> the complex of C2U54_19470 [fliN] + C2U54_19465 [fliM] + C2U54_19435 [fliG]
* the complex of C2U54_19470 [fliN] + C2U54_19465 [fliM] + C2U54_19435 [fliG] ..> the complex of motA + C2U54_19140 [motB]
* C2U54_19090 [cheR] -> C2U54_00680 [mcp] group; C2U54_01570 [aer]/C2U54_16810 [aer] (methylation, inhibition)
* C2U54_19075 [cheZ] -| C2U54_19080 [cheY] (dephosphorylation)
* C2U54_19470 [fliN] -| C2U54_19080 [cheY] (dephosphorylation)
* Maltose -> C2U54_06135 [malE]
* C2U54_06135 [malE] -> C2U54_01565 [tar]/C2U54_16865 [tar]/C2U54_19100 [tar]
* C2U54_01565 [tar]/C2U54_16865 [tar]/C2U54_19100 [tar] -> the complex of C2U54_19130 [cheW] + C2U54_19135 [cheA]
* D-Ribose -> C2U54_04650 [rbsB]/C2U54_06430 [rbsB]
* C2U54_04650 [rbsB]/C2U54_06430 [rbsB] -> C2U54_16440 [trg]/C2U54_17155 [trg]
* C2U54_16440 [trg]/C2U54_17155 [trg] -> the complex of C2U54_19130 [cheW] + C2U54_19135 [cheA]
* D-Galactose -> C2U54_20310 [mglB]
* C2U54_20310 [mglB] -> C2U54_16440 [trg]/C2U54_17155 [trg]
* Dipeptide -> C2U54_05835 [dppA]/C2U54_16900 [dppA]/C2U54_17045 [dppA]
* C2U54_05835 [dppA]/C2U54_16900 [dppA]/C2U54_17045 [dppA] -> C2U54_19095 [tap]
* C2U54_19095 [tap] -> the complex of C2U54_19130 [cheW] + C2U54_19135 [cheA]
* Serine -> C2U54_07030 [tsr] group (C2U54_07030 [tsr], C2U54_07125 [tsr], C2U54_08025 [tsr], C2U54_16220 [tsr])
* C2U54_07030 [tsr] group -> the complex of C2U54_19130 [cheW] + C2U54_19135 [cheA]
* L-Aspartate -> C2U54_01565 [tar]/C2U54_16865 [tar]/C2U54_19100 [tar]

Genes
* C2U54_00680: methyl-accepting chemotaxis protein [K03406]
* C2U54_06920: methyl-accepting chemotaxis protein [K03406]
* C2U54_18285: chemotaxis protein [K03406]
* C2U54_07030: methyl-accepting chemotaxis protein II [K05874]
* C2U54_07125: methyl-accepting chemotaxis protein [K05874]
* C2U54_08025: methyl-accepting chemotaxis protein II [K05874]
* C2U54_16220: methyl-accepting chemotaxis protein [K05874]
* C2U54_01565: methyl-accepting chemotaxis protein [K05875]
* C2U54_16865: methyl-accepting chemotaxis protein [K05875]
* C2U54_19100: methyl-accepting chemotaxis protein II [K05875]
* C2U54_16440: methyl-accepting chemotaxis protein [K05876]
* C2U54_17155: methyl-accepting chemotaxis protein [K05876]
* C2U54_19095: methyl-accepting chemotaxis protein [K05877]
* C2U54_01570: hypothetical protein [K03776]
* C2U54_16810: hypothetical protein [K03776]
* C2U54_06135: maltose/maltodextrin ABC transporter substrate-binding protein MalE [K10108]
* C2U54_04650: ribose ABC transporter substrate-binding protein RbsB [K10439]
* C2U54_06430: transcriptional regulator [K10439]
* C2U54_20310: galactose/glucose ABC transporter substrate-binding protein MglB [K10540]
* C2U54_05835: ABC transporter substrate-binding protein [K12368]
* C2U54_16900: ABC transporter substrate-binding protein [K12368]
* C2U54_17045: ABC transporter substrate-binding protein [K12368]
* C2U54_19135: chemotaxis protein CheA [K03407; EC 2.7.13.3]
* C2U54_19130: chemotaxis protein CheW [K03408]
* C2U54_19080: chemotaxis protein CheY [K03413]
* C2U54_19075: protein phosphatase CheZ [K03414]
* C2U54_19085: chemotaxis response regulator protein-glutamate methylesterase [K03412; EC 3.1.1.61, 3.5.1.44]
* C2U54_20735: chemotaxis protein CheV [K03415]
* C2U54_19090: protein-glutamate O-methyltransferase CheR [K00575; EC 2.1.1.80]
* C2U54_19435: flagellar motor switch protein FliG [K02410]
* C2U54_19465: flagellar motor switch protein FliM [K02416]
* C2U54_19470: flagellar motor switch protein FliN [K02417]
* motA (C2U54_19145): flagellar motor stator protein MotA [K02556]
* C2U54_19140: motility protein MotB [K02557]
